A KEGG organism pathway
Organism: Yersinia enterocolitica 2516-87 (Prokaryotes > Bacteria > Enterobacteria > Yersinia)
Derived from the reference map by orthology, which does not show that the pathway is active here.

Interactions and regulation (reference wiring, genes placed by orthology)
* iscS activates sseA.
* iscS activates tusA.
* tusA activates tusD.
* tusD activates tusC and tusE.
* tusE activates trmU by binding.
* moaD binds moeB.
* moaD activates moaE.
* iscS activates moeB.
* dsrH activates tusC.
* iscS activates thiI.
* thiI binds CH48_2000 [thiF].
* thiS activates CH48_2000 [thiF].

Genes
* iscS (CH48_555): cysteine desulfurase IscS [K04487; EC 2.8.1.7]
* sseA (CH48_3004): 3-mercaptopyruvate sulfurtransferase [K01011; EC 2.8.1.1, 2.8.1.2]
* tusA (CH48_1912): sulfurtransferase tusA [K04085; EC 2.8.1.-]
* dsrH (CH48_1374): sulfur relay protein TusB/DsrH [K07237]
* tusC (CH48_1375): sulfur relay protein TusC/DsrF [K07236]
* tusD (CH48_1376): sulfurtransferase tusD [K07235; EC 2.8.1.-]
* tusE (CH48_58): sulfur relay, TusE/DsrC/DsvC family protein [K11179; EC 2.8.1.-]
* trmU (CH48_4109): tRNA (5-methylaminomethyl-2-thiouridylate)-methyltransferase [K00566; EC 2.8.1.13]
* moaE (CH48_2976): molybdopterin synthase catalytic subunit [K03635; EC 2.8.1.12]
* moaA (CH48_2973): molybdenum cofactor biosynthesis protein A [K03639; EC 4.1.99.22]
* moaD (CH48_2975): molybdopterin converting factor, subunit 1 [K03636]
* moeB (CH48_3043): molybdopterin synthase sulfurylase MoeB [K21029; EC 2.7.7.80]
* moaC (CH48_2974): molybdenum cofactor biosynthesis protein C [K03637; EC 4.6.1.17]
* mog (CH48_998): molybdopterin adenylyltransferase [K03831; EC 2.7.7.75]
* thiI (CH48_2686): tRNA sulfurtransferase ThiI [K03151; EC 2.8.1.4]
* thiS (CH48_1999): thiamine biosynthesis protein ThiS [K03154]
* CH48_2000: thiF family protein [K03148; EC 2.7.7.73]

This pathway is Sulfur relay system - Yersinia enterocolitica 2516-87.
KEGG pathway yet04122
Class: Genetic Information Processing > Folding, sorting and degradation
